One subsystem of Model Exported from COBRA Toolbox (emilpaulitz/PCM), a genome-scale metabolic model of an organism or community that the file does not name: 7 reactions and 4 genes.

reaction | equation | compartment | EC | gene rule | PMID
Phosphoenolpyruvate:D-erythrose-4-phosphate C-(1-carboxyvinyl)transferase (phosphate hydrolysing, 2-carboxy-2-oxoethyl-forming) | H2O, water + Phosphoenolpyruvate + Erythrose 4-phosphate => Orthophosphate + 3-Deoxy-D-arabino-heptulosonate-7-phosphate | chloroplast | 2.5.1.54 | ATSus_1_1G30830 | -
Phosphoenolpyruvate:D-erythrose-4-phosphate C-(1-carboxyvinyl)transferase (phosphate hydrolysing, 2-carboxy-2-oxoethyl-forming) (reversible) | Orthophosphate + 3-Deoxy-D-arabino-heptulosonate-7-phosphate => H2O, water + Phosphoenolpyruvate + Erythrose 4-phosphate | chloroplast | 2.5.1.54 | ATSus_1_1G30830 | -
Phosphoenolpyruvate:D-erythrose-4-phosphate C-(1-carboxyvinyl)transferase (phosphate hydrolysing, 2-carboxy-2-oxoethyl-forming) | H2O, water + Phosphoenolpyruvate + Erythrose 4-phosphate => Orthophosphate + 3-Deoxy-D-arabino-heptulosonate-7-phosphate | chloroplast | 2.5.1.54 | ATSus_1_4G40780 | -
Phosphoenolpyruvate:D-erythrose-4-phosphate C-(1-carboxyvinyl)transferase (phosphate hydrolysing, 2-carboxy-2-oxoethyl-forming) (reversible) | Orthophosphate + 3-Deoxy-D-arabino-heptulosonate-7-phosphate => H2O, water + Phosphoenolpyruvate + Erythrose 4-phosphate | chloroplast | 2.5.1.54 | ATSus_1_4G40780 | -
Phosphoenolpyruvate:D-erythrose-4-phosphate C-(1-carboxyvinyl)transferase (phosphate hydrolysing, 2-carboxy-2-oxoethyl-forming) | H2O, water + Phosphoenolpyruvate + Erythrose 4-phosphate => Orthophosphate + 3-Deoxy-D-arabino-heptulosonate-7-phosphate | chloroplast | 2.5.1.54 | ATSus_1_4G47190 | -
Phosphoenolpyruvate:D-erythrose-4-phosphate C-(1-carboxyvinyl)transferase (phosphate hydrolysing, 2-carboxy-2-oxoethyl-forming) (reversible) | Orthophosphate + 3-Deoxy-D-arabino-heptulosonate-7-phosphate => H2O, water + Phosphoenolpyruvate + Erythrose 4-phosphate | chloroplast | 2.5.1.54 | ATSus_1_4G47190 | -
2-Dehydro-3-deoxy-D-arabino-heptonate 7-phosphate phosphate-lyase (cyclyzing) | 3-Deoxy-D-arabino-heptulosonate-7-phosphate => Orthophosphate + 3-Dehydroquinate | chloroplast | 4.2.3.4 | ATSus_1_5G64700 | -

Genes: ATSus_1_1G30830, ATSus_1_4G40780, ATSus_1_4G47190, ATSus_1_5G64700

Subsystem: MetaCyc:3-dehydroquinate biosynthesis I